One subsystem of Path2Models BMID000000140477, a genome-scale metabolic model of Sphingobium sp. SYK-6: 4 reactions and 5 genes.
The model assigns no subsystems; reactions are grouped by the KEGG pathway of their KEGG reaction, so a group may be only a fragment of its pathway. Arrows are two-way because the pipeline did not curate directions.

1. Phosphonoacetate phosphonohydrolase, EC 3.11.1.2
   H2O + hydrogen phosphonatoacetate(2-) <=> H(+) + acetate + phosphate  (intracellular)
   Genes: SLG_03410
   KEGG R00318

2. 2-Phosphonoacetaldehyde phosphonohydrolase, EC 3.11.1.1
   H2O + phosphonoacetaldehyde <=> H(+) + acetaldehyde + phosphate  (intracellular)
   Genes: SLG_17040 or MetaCyc_GI2Q_1724_MONOMER
   KEGG R00747

3. acetyl-CoA:demethylphosphinothricin N-acetyltransferase, EC 2.3.1.-
   H(+) + CoA + N-acetyl demethylphosphinothricin <=> acetyl-CoA(4-) + demethyl-phosphinothricin  (intracellular)
   Genes: SLG_16260
   KEGG R08871

4. alpha-D-Ribose-1,2-cyclic-phosphate-5-phosphate + H2O <=> D-Ribose 1,5-bisphosphate, EC 3.1.4.55
   kegg_C20440 + H2O <=> alpha-D-ribose 1,5-bisphosphate  (intracellular)
   Genes: SLG_20190
   KEGG R10205

Genes: SLG_03410, SLG_17040, MetaCyc_GI2Q_1724_MONOMER, SLG_16260, SLG_20190

Subsystem: Phosphonate and phosphinate metabolism